A KEGG organism pathway
Organism: Microbacterium sp. Clip185 (Prokaryotes > Bacteria > Actinomycetota > Microbacterium)
The steps and any description are KEGG's general ones. This genome's genes are matched to them by orthology.
Only part of this genome's gene assignments is listed here.

## Reactions
* Tetrahydrofolate <=> 5,10-Methylenetetrahydrofolate. 5,10-Methylenetetrahydrofolate + Glycine + H2O <=> Tetrahydrofolate + L-Serine (R00945, EC 2.1.2.1). Catalysed by glycine hydroxymethyltransferase: PQV94_03775.
* L-Methionine => S-Adenosyl-L-methionine. Orthophosphate + Diphosphate + S-Adenosyl-L-methionine <=> ATP + L-Methionine + H2O (R00177, EC 2.5.1.6). Catalysed by S-adenosylmethionine synthetase: metK (PQV94_07635).
* 5,10-Methylenetetrahydrofolate <=> Tetrahydrofolate. 5,10-Methylenetetrahydrofolate + dUMP + NADPH + H+ <=> Tetrahydrofolate + dTMP + NADP+ (R06613, EC 2.1.1.148). Catalysed by thymidylate synthase (FAD): thyX (PQV94_05340).
* 10-Formyltetrahydrofolate => Tetrahydrofolate. 10-Formyltetrahydrofolate + H2O <=> Formate + Tetrahydrofolate (R00944, EC 3.5.1.10). Catalysed by formyltetrahydrofolate deformylase: purU (PQV94_01275).
* 10-Formyltetrahydrofolate <=> Tetrahydrofolate. 10-Formyltetrahydrofolate + 1-(5'-Phosphoribosyl)-5-amino-4-imidazolecarboxamide <=> Tetrahydrofolate + 1-(5'-Phosphoribosyl)-5-formamido-4-imidazolecarboxamide (R04560, EC 2.1.2.3). Catalysed by phosphoribosylaminoimidazolecarboxamide formyltransferase / IMP cyclohydrolase: purH (PQV94_03665).

## Other genes on the map
* lpdA (PQV94_06115): dihydrolipoyl dehydrogenase [K00382; EC 1.8.1.4]
* lpdA (PQV94_07160): dihydrolipoyl dehydrogenase [K00382; EC 1.8.1.4]
* gcvH (PQV94_09900): glycine cleavage system H protein [K02437]

The pathway described above: One carbon pool by folate - Microbacterium sp. Clip185
KEGG pathway mcli00670
Class: Metabolism > Metabolism of cofactors and vitamins
